Starch and sucrose metabolism in Staphylococcus capitis QN1
Subsystem of AGORA 1.03 Staphylococcus capitis QN1, a genome-scale metabolic model of Staphylococcus capitis QN1. It holds 4 reactions and 4 genes.

- H2O + Sucrose 6-phosphate => D-Fructose + D-Glucose 6-phosphate in the cytosol. beta-fructofuranosidase (EC 3.2.1.26), encoded by g.25284.CDS.1922.
- 3-Phospho-D-glyceroyl phosphate + D-Glucose 1-phosphate <=> 3-Phospho-D-glycerate + Alpha-D-Glucose 1,6-bisphosphate in the cytosol. 3 phospho D glyceroyl phosphate alpha D glucose 1 phosphate 6 phosphotransferase, encoded by g.25284.CDS.372.
- H2O + Maltose => 2 D-glucose in the cytosol. Alpha-Glucosidase (EC 3.2.1.20), encoded by g.25284.CDS.90.
- Acetyl-CoA + Maltose <=> Acetyl-maltose + CoA in the cytosol. maltose O-acetyltransferase (EC 2.3.1.79), encoded by g.25284.CDS.1124.